One subsystem of Bdivergens1802A (maureencarey/paradigm), a genome-scale metabolic model of an organism or community that the file does not name: 54 reactions and 5 genes.
The model file names no subsystems; reactions are grouped by the subsystem or pathway that their identifiers have in BiGG, VMH, KEGG or MetaCyc, so a group may be only a fragment of its pathway.

reaction | equation | compartment | EC | gene rule | PMID
Alcohol dehydrogenase  glycerol  NADP | D-Glyceraldehyde + H+ + NADPH → Glycerol + NADP+ | cytoplasm | 1.1.1.2, 1.1.1.21, 1.1.1.72, 1.1.1.372 | Bdiv_012510-t42_1-p1 | -
Long-chain acyl-CoA synthetase (18:1(11Z)) | ATP + CoA + Octadecenoate (n-C18:1) → AMP + (11Z)-octadecenoyl-coa + Diphosphate | cytoplasm | - | Bdiv_013440-t42_1-p1 or Bdiv_036170c-t42_1-p1 | -
Long-chain acyl-CoA synthetase (18:1(9Z)) | ATP + CoA + Octadecenoate (18:1(9Z)) → AMP + (9Z)-octadecenoyl-coa + Diphosphate | cytoplasm | - | Bdiv_013440-t42_1-p1 or Bdiv_036170c-t42_1-p1 | -
Triglycerol synthesis | 0.01 1 2 Diacylglycerol yeast specific + 0.02 Decanoyl-CoA (n-C10:0CoA) + 0.06 Dodecanoyl-CoA (n-C12:0CoA) + 0.17 Hexadecenoyl-CoA (n-C16:1CoA) + 0.09 Octadecynoyl CoA n C182CoA + 0.24 Octadecenoyl-CoA (n-C18:1CoA) + 0.27 Palmitoyl-CoA (n-C16:0CoA) + 0.05 Stearoyl-CoA (n-C18:0CoA) + 0.1 Tetradecanoyl-CoA (n-C14:0CoA) → CoA + 0.01 Triglyceride yeast specific | cytoplasm | - | Bdiv_028180c-t42_1-p1 | -
Long-chain acyl-CoA synthetase (18:0) | ATP + CoA + Octadecanoate (n-C18:0) → AMP + Octadecanoyl-coa + Diphosphate | cytoplasm | - | Bdiv_013440-t42_1-p1 or Bdiv_036170c-t42_1-p1 | -
Omega-6 desaturase (18:2(9Z,12Z)/16:0) (MGDG) | Oxidized ferredoxin + Monogalactosyldiacylglycerol (1-(9Z)-octadecenoyl,2-hexadecanoyl, 18:1(9Z)/16:0) + 4 NADPH + O2 → Reduced ferredoxin + 2 H2O + Monogalactosyldiacylglycerol (1-(9Z,12Z)-octadecadienoyl,2-hexadecanoyl, 18:2(9Z,12Z)/16:0) + 4 NADP+ | cytoplasm | - | Bdiv_002800c-t42_1-p1 | -
Omega-3 desaturase (18:3(9Z,12Z,15Z)/16:0) (MGDG) | Oxidized ferredoxin + Monogalactosyldiacylglycerol (1-(9Z,12Z)-octadecadienoyl,2-hexadecanoyl, 18:2(9Z,12Z)/16:0) + 4 NADPH + O2 → Reduced ferredoxin + 2 H2O + Monogalactosyldiacylglycerol (1-(9Z,12Z,15Z)-octadecatrienoyl,2-hexadecanoyl, 18:3(9Z,12Z,15Z)/16:0) + 4 NADP+ | cytoplasm | - | Bdiv_002800c-t42_1-p1 | -
Monogalatcosyldiacylglycerol palmitate delta7-desaturase (18:2(9Z,12Z)/16:1(7Z)) | Oxidized ferredoxin + Monogalactosyldiacylglycerol (1-(9Z,12Z)-octadecadienoyl,2-hexadecanoyl, 18:2(9Z,12Z)/16:0) + 4 NADPH + O2 → Reduced ferredoxin + 2 H2O + Monogalactosyldiacylglycerol (1-(9Z,12Z)-octadecadienoyl,2-(7Z)-hexadecenoyl, 18:2(9Z,12Z)/16:1(7Z)) + 4 NADP+ | cytoplasm | - | Bdiv_002800c-t42_1-p1 | -
Omega-6 desaturase (18:2(9Z,12Z)/16:2(7Z,10Z)) (MGDG) | Oxidized ferredoxin + Monogalactosyldiacylglycerol (1-(9Z,12Z)-octadecadienoyl,2-(7Z)-hexadecenoyl, 18:2(9Z,12Z)/16:1(7Z)) + 4 NADPH + O2 → Reduced ferredoxin + 2 H2O + Monogalactosyldiacylglycerol (1-(9Z,12Z)-octadecadienoyl,2-(7Z,10Z)-hexadecadienoyl, 18:2(9Z,12Z)/16:2(7Z,10Z)) + 4 NADP+ | cytoplasm | - | Bdiv_002800c-t42_1-p1 | -
Omega-3 desaturase (18:2(9Z,12Z)/16:3(7Z,10Z,13Z)) (MGDG) | Oxidized ferredoxin + Monogalactosyldiacylglycerol (1-(9Z,12Z)-octadecadienoyl,2-(7Z,10Z)-hexadecadienoyl, 18:2(9Z,12Z)/16:2(7Z,10Z)) + 4 NADPH + O2 → Reduced ferredoxin + 2 H2O + Monogalactosyldiacylglycerol (1-(9Z,12Z)-octadecadienoyl,2-(7Z,10Z,13Z)-hexadecatrienoyl, 18:2(9Z,12Z)/16:3(7Z,10Z,13Z)) + 4 NADP+ | cytoplasm | - | Bdiv_002800c-t42_1-p1 | -
Monogalatcosyldiacylglycerol 16-carbon delta4-desaturase (18:2(9Z,12Z)/16:4(4Z,7Z,10Z,13Z)) | Oxidized ferredoxin + Monogalactosyldiacylglycerol (1-(9Z,12Z)-octadecadienoyl,2-(7Z,10Z,13Z)-hexadecatrienoyl, 18:2(9Z,12Z)/16:3(7Z,10Z,13Z)) + 4 NADPH + O2 → Reduced ferredoxin + 2 H2O + Monogalactosyldiacylglycerol (1-(9Z,12Z)-octadecadienoyl,2-(4Z,7Z,10Z,13Z)-hexadecatetraenoyl, 18:2(9Z,12Z)/16:4(4Z,7Z,10Z,13Z)) + 4 NADP+ | cytoplasm | - | Bdiv_002800c-t42_1-p1 | -
Omega-3 desaturase (18:3(9Z,12Z,15Z)/16:4(4Z,7Z,10Z,13Z)) (MGDG) | Oxidized ferredoxin + Monogalactosyldiacylglycerol (1-(9Z,12Z)-octadecadienoyl,2-(4Z,7Z,10Z,13Z)-hexadecatetraenoyl, 18:2(9Z,12Z)/16:4(4Z,7Z,10Z,13Z)) + 4 NADPH + O2 → Reduced ferredoxin + 2 H2O + Monogalactosyldiacylglycerol (1-(9Z,12Z,15Z)-octadecatrienoyl,2-(4Z,7Z,10Z,13Z)-hexadecatetraenoyl, 18:3(9Z,12Z,15Z)/16:4(4Z,7Z,10Z,13Z)) + 4 NADP+ | cytoplasm | - | Bdiv_002800c-t42_1-p1 | -
Omega-3 desaturase (18:3(9Z,12Z,15Z)/16:3(7Z,10Z,13Z)) (MGDG) | Oxidized ferredoxin + Monogalactosyldiacylglycerol (1-(9Z,12Z)-octadecadienoyl,2-(7Z,10Z,13Z)-hexadecatrienoyl, 18:2(9Z,12Z)/16:3(7Z,10Z,13Z)) + 4 NADPH + O2 → Reduced ferredoxin + 2 H2O + Monogalactosyldiacylglycerol (1-(9Z,12Z,15Z)-octadecatrienoyl,2-(7Z,10Z,13Z)-hexadecatrienoyl, 18:3(9Z,12Z,15Z)/16:3(7Z,10Z,13Z)) + 4 NADP+ | cytoplasm | - | Bdiv_002800c-t42_1-p1 | -
Omega-3 desaturase (18:3(9Z,12Z,15Z)/16:4(4Z,7Z,10Z,13Z)) (MGDG) | Oxidized ferredoxin + Monogalactosyldiacylglycerol (1-(9Z,12Z,15Z)-octadecatrienoyl,2-(7Z,10Z,13Z)-hexadecatrienoyl, 18:3(9Z,12Z,15Z)/16:3(7Z,10Z,13Z)) + 4 NADPH + O2 → Reduced ferredoxin + 2 H2O + Monogalactosyldiacylglycerol (1-(9Z,12Z,15Z)-octadecatrienoyl,2-(4Z,7Z,10Z,13Z)-hexadecatetraenoyl, 18:3(9Z,12Z,15Z)/16:4(4Z,7Z,10Z,13Z)) + 4 NADP+ | cytoplasm | - | Bdiv_002800c-t42_1-p1 | -
Omega-3 desaturase (18:3(9Z,12Z,15Z)/16:2(7Z,10Z)) (MGDG) | Oxidized ferredoxin + Monogalactosyldiacylglycerol (1-(9Z,12Z)-octadecadienoyl,2-(7Z,10Z)-hexadecadienoyl, 18:2(9Z,12Z)/16:2(7Z,10Z)) + 4 NADPH + O2 → Reduced ferredoxin + 2 H2O + Monogalactosyldiacylglycerol (1-(9Z,12Z,15Z)-octadecatrienoyl,2-(7Z,10Z)-hexadecadienoyl, 18:3(9Z,12Z,15Z)/16:2(7Z,10Z)) + 4 NADP+ | cytoplasm | - | Bdiv_002800c-t42_1-p1 | -
Omega-3 desaturase (18:3(9Z,12Z,15Z)/16:3(7Z,10Z,13Z)) (MGDG) | Oxidized ferredoxin + Monogalactosyldiacylglycerol (1-(9Z,12Z,15Z)-octadecatrienoyl,2-(7Z,10Z)-hexadecadienoyl, 18:3(9Z,12Z,15Z)/16:2(7Z,10Z)) + 4 NADPH + O2 → Reduced ferredoxin + 2 H2O + Monogalactosyldiacylglycerol (1-(9Z,12Z,15Z)-octadecatrienoyl,2-(7Z,10Z,13Z)-hexadecatrienoyl, 18:3(9Z,12Z,15Z)/16:3(7Z,10Z,13Z)) + 4 NADP+ | cytoplasm | - | Bdiv_002800c-t42_1-p1 | -
Monogalatcosyldiacylglycerol 16-carbon delta4-desaturase (18:3(9Z,12Z,15Z)/16:3(4Z,7Z,10Z)) | Oxidized ferredoxin + Monogalactosyldiacylglycerol (1-(9Z,12Z,15Z)-octadecatrienoyl,2-(7Z,10Z)-hexadecadienoyl, 18:3(9Z,12Z,15Z)/16:2(7Z,10Z)) + 4 NADPH + O2 → Reduced ferredoxin + 2 H2O + Monogalactosyldiacylglycerol (1-(9Z,12Z,15Z)-octadecatrienoyl,2-(4Z,7Z,10Z)-hexadecatrienoyl, 18:3(9Z,12Z,15Z)/16:3(4Z,7Z,10Z)) + 4 NADP+ | cytoplasm | - | Bdiv_002800c-t42_1-p1 | -
Monogalatcosyldiacylglycerol 16-carbon delta4-desaturase (18:3(9Z,12Z,15Z)/16:4(4Z,7Z,10Z,13Z)) | Oxidized ferredoxin + Monogalactosyldiacylglycerol (1-(9Z,12Z,15Z)-octadecatrienoyl,2-(4Z,7Z,10Z)-hexadecatrienoyl, 18:3(9Z,12Z,15Z)/16:3(4Z,7Z,10Z)) + 4 NADPH + O2 → Reduced ferredoxin + 2 H2O + Monogalactosyldiacylglycerol (1-(9Z,12Z,15Z)-octadecatrienoyl,2-(4Z,7Z,10Z,13Z)-hexadecatetraenoyl, 18:3(9Z,12Z,15Z)/16:4(4Z,7Z,10Z,13Z)) + 4 NADP+ | cytoplasm | - | Bdiv_002800c-t42_1-p1 | -
Monogalatcosyldiacylglycerol 16-carbon delta4-desaturase (18:2(9Z,12Z)/16:3(4Z,7Z,10Z)) | Oxidized ferredoxin + Monogalactosyldiacylglycerol (1-(9Z,12Z)-octadecadienoyl,2-(7Z,10Z)-hexadecadienoyl, 18:2(9Z,12Z)/16:2(7Z,10Z)) + 4 NADPH + O2 → Reduced ferredoxin + 2 H2O + Monogalactosyldiacylglycerol (1-(9Z,12Z)-octadecadienoyl,2-(4Z,7Z,10Z)-hexadecatrienoyl, 18:2(9Z,12Z)/16:3(4Z,7Z,10Z)) + 4 NADP+ | cytoplasm | - | Bdiv_002800c-t42_1-p1 | -
Omega-3 desaturase (18:3(9Z,12Z,15Z)/16:3(4Z,7Z,10Z)) (MGDG) | Oxidized ferredoxin + Monogalactosyldiacylglycerol (1-(9Z,12Z)-octadecadienoyl,2-(4Z,7Z,10Z)-hexadecatrienoyl, 18:2(9Z,12Z)/16:3(4Z,7Z,10Z)) + 4 NADPH + O2 → Reduced ferredoxin + 2 H2O + Monogalactosyldiacylglycerol (1-(9Z,12Z,15Z)-octadecatrienoyl,2-(4Z,7Z,10Z)-hexadecatrienoyl, 18:3(9Z,12Z,15Z)/16:3(4Z,7Z,10Z)) + 4 NADP+ | cytoplasm | - | Bdiv_002800c-t42_1-p1 | -
Omega-3 desaturase (18:2(9Z,12Z)/16:4(4Z,7Z,10Z,13Z)) | Oxidized ferredoxin + Monogalactosyldiacylglycerol (1-(9Z,12Z)-octadecadienoyl,2-(4Z,7Z,10Z)-hexadecatrienoyl, 18:2(9Z,12Z)/16:3(4Z,7Z,10Z)) + 4 NADPH + O2 → Reduced ferredoxin + 2 H2O + Monogalactosyldiacylglycerol (1-(9Z,12Z)-octadecadienoyl,2-(4Z,7Z,10Z,13Z)-hexadecatetraenoyl, 18:2(9Z,12Z)/16:4(4Z,7Z,10Z,13Z)) + 4 NADP+ | cytoplasm | - | Bdiv_002800c-t42_1-p1 | -
Omega-6 desaturase (18:2(9Z,12Z)/16:0) (SQDG) | Oxidized ferredoxin + 4 NADPH + O2 + Sulfoquinovosyldiacylglycerol (1-(9Z)-octadecenoyl,2-hexadecanoyl, 18:1(9Z)/16:0) → Reduced ferredoxin + 2 H2O + 4 NADP+ + Sulfoquinovosyldiacylglycerol (1-(9Z,12Z)-octadecadienoyl,2-hexadecanoyl, 18:2(9Z,12Z)/16:0) | cytoplasm | - | Bdiv_002800c-t42_1-p1 | -
Omega-3 desaturase (18:3(9Z,12Z,15Z)/16:0) (SQDG) | Oxidized ferredoxin + 4 NADPH + O2 + Sulfoquinovosyldiacylglycerol (1-(9Z,12Z)-octadecadienoyl,2-hexadecanoyl, 18:2(9Z,12Z)/16:0) → Reduced ferredoxin + 2 H2O + 4 NADP+ + Sulfoquinovosyldiacylglycerol (1-(9Z,12Z,15Z)-octadecatrienoyl,2-hexadecanoyl, 18:3(9Z,12Z,15Z)/16:0) | cytoplasm | - | Bdiv_002800c-t42_1-p1 | -
Digalatcosyldiacylglycerol palmitate delta7-desaturase (18:1(9Z)/16:1(7Z)) | Digalactosyldiacylglycerol (1-(9Z)-octadecenoyl,2-hexadecanoyl, 18:1(9Z)/16:0) + Oxidized ferredoxin + 4 NADPH + O2 → Digalactosyldiacylglycerol (1-(9Z)-octadecenoyl,2-(7Z)-hexadecenoyl, 18:1(9Z)/16:1(7Z)) + Reduced ferredoxin + 2 H2O + 4 NADP+ | cytoplasm | - | Bdiv_002800c-t42_1-p1 | -
Omega-6 desaturase (18:2(9Z,12Z)/16:1(7Z)) (DGDG) | Digalactosyldiacylglycerol (1-(9Z)-octadecenoyl,2-(7Z)-hexadecenoyl, 18:1(9Z)/16:1(7Z)) + Oxidized ferredoxin + 4 NADPH + O2 → Digalactosyldiacylglycerol (1-(9Z,12Z)-octadecadienoyl,2-(7Z)-hexadecenoyl, 18:2(9Z,12Z)/16:1(7Z)) + Reduced ferredoxin + 2 H2O + 4 NADP+ | cytoplasm | - | Bdiv_002800c-t42_1-p1 | -
Omega-6 desaturase (18:2(9Z,12Z)/16:2(7Z,10Z)) (DGDG) | Digalactosyldiacylglycerol (1-(9Z,12Z)-octadecadienoyl,2-(7Z)-hexadecenoyl, 18:2(9Z,12Z)/16:1(7Z)) + Oxidized ferredoxin + 4 NADPH + O2 → Digalactosyldiacylglycerol (1-(9Z,12Z)-octadecadienoyl,2-(7Z,10Z)-hexadecadienoyl, 18:2(9Z,12Z)/16:2(7Z,10Z)) + Reduced ferredoxin + 2 H2O + 4 NADP+ | cytoplasm | - | Bdiv_002800c-t42_1-p1 | -
Digalatcosyldiacylglycerol 16-carbon delta4-desaturase (18:2(9Z,12Z)/16:3(4Z,7Z,10Z)) | Digalactosyldiacylglycerol (1-(9Z,12Z)-octadecadienoyl,2-(7Z,10Z)-hexadecadienoyl, 18:2(9Z,12Z)/16:2(7Z,10Z)) + Oxidized ferredoxin + 4 NADPH + O2 → Digalactosyldiacylglycerol (1-(9Z,12Z)-octadecadienoyl,2-(4Z,7Z,10Z)-hexadecatrienoyl, 18:2(9Z,12Z)/16:3(4Z,7Z,10Z)) + Reduced ferredoxin + 2 H2O + 4 NADP+ | cytoplasm | - | Bdiv_002800c-t42_1-p1 | -
Omega-3 desaturase (18:3(9Z,12Z,15Z)/16:3(4Z,7Z,10Z)) (DGDG) | Digalactosyldiacylglycerol (1-(9Z,12Z)-octadecadienoyl,2-(4Z,7Z,10Z)-hexadecatrienoyl, 18:2(9Z,12Z)/16:3(4Z,7Z,10Z)) + Oxidized ferredoxin + 4 NADPH + O2 → Digalactosyldiacylglycerol (1-(9Z,12Z,15Z)-octadecatrienoyl,2-(4Z,7Z,10Z)-hexadecatrienoyl, 18:3(9Z,12Z,15Z)/16:3(4Z,7Z,10Z)) + Reduced ferredoxin + 2 H2O + 4 NADP+ | cytoplasm | - | Bdiv_002800c-t42_1-p1 | -
Digalatcosyldiacylglycerol 16-carbon delta4-desaturase (18:3(9Z,12Z,15Z)/16:4(4Z,7Z,10Z,13Z)) | Digalactosyldiacylglycerol (1-(9Z,12Z,15Z)-octadecatrienoyl,2-(4Z,7Z,10Z)-hexadecatrienoyl, 18:3(9Z,12Z,15Z)/16:3(4Z,7Z,10Z)) + Oxidized ferredoxin + 4 NADPH + O2 → Digalactosyldiacylglycerol (1-(9Z,12Z,15Z)-octadecatrienoyl,2-(4Z,7Z,10Z,13Z)-hexadecatetraenoyl, 18:3(9Z,12Z,15Z)/16:4(4Z,7Z,10Z,13Z)) + Reduced ferredoxin + 2 H2O + 4 NADP+ | cytoplasm | - | Bdiv_002800c-t42_1-p1 | -
Omega-3 desaturase (18:2(9Z,12Z)/16:3(7Z,10Z,13Z)) (DGDG) | Digalactosyldiacylglycerol (1-(9Z,12Z)-octadecadienoyl,2-(7Z,10Z)-hexadecadienoyl, 18:2(9Z,12Z)/16:2(7Z,10Z)) + Oxidized ferredoxin + 4 NADPH + O2 → Digalactosyldiacylglycerol (1-(9Z,12Z)-octadecadienoyl,2-(7Z,10Z,13Z)-hexadecatrienoyl, 18:2(9Z,12Z)/16:3(7Z,10Z,13Z)) + Reduced ferredoxin + 2 H2O + 4 NADP+ | cytoplasm | - | Bdiv_002800c-t42_1-p1 | -
Omega-3 desaturase (18:3(9Z,12Z,15Z)/16:3(7Z,10Z,13Z)) (DGDG) | Digalactosyldiacylglycerol (1-(9Z,12Z)-octadecadienoyl,2-(7Z,10Z,13Z)-hexadecatrienoyl, 18:2(9Z,12Z)/16:3(7Z,10Z,13Z)) + Oxidized ferredoxin + 4 NADPH + O2 → Digalactosyldiacylglycerol (1-(9Z,12Z,15Z)-octadecatrienoyl,2-(7Z,10Z,13Z)-hexadecatrienoyl, 18:3(9Z,12Z,15Z)/16:3(7Z,10Z,13Z)) + Reduced ferredoxin + 2 H2O + 4 NADP+ | cytoplasm | - | Bdiv_002800c-t42_1-p1 | -
Omega-3 desaturase (18:3(9Z,12Z,15Z)/16:4(4Z,7Z,10Z,13Z)) (DGDG) | Digalactosyldiacylglycerol (1-(9Z,12Z,15Z)-octadecatrienoyl,2-(7Z,10Z,13Z)-hexadecatrienoyl, 18:3(9Z,12Z,15Z)/16:3(7Z,10Z,13Z)) + Oxidized ferredoxin + 4 NADPH + O2 → Digalactosyldiacylglycerol (1-(9Z,12Z,15Z)-octadecatrienoyl,2-(4Z,7Z,10Z,13Z)-hexadecatetraenoyl, 18:3(9Z,12Z,15Z)/16:4(4Z,7Z,10Z,13Z)) + Reduced ferredoxin + 2 H2O + 4 NADP+ | cytoplasm | - | Bdiv_002800c-t42_1-p1 | -
Omega-3 desaturase (18:3(9Z,12Z,15Z)/16:2(7Z,10Z)) (DGDG) | Digalactosyldiacylglycerol (1-(9Z,12Z)-octadecadienoyl,2-(7Z,10Z)-hexadecadienoyl, 18:2(9Z,12Z)/16:2(7Z,10Z)) + Oxidized ferredoxin + 4 NADPH + O2 → Digalactosyldiacylglycerol (1-(9Z,12Z,15Z)-octadecatrienoyl,2-(7Z,10Z)-hexadecadienoyl, 18:3(9Z,12Z,15Z)/16:2(7Z,10Z)) + Reduced ferredoxin + 2 H2O + 4 NADP+ | cytoplasm | - | Bdiv_002800c-t42_1-p1 | -
Omega-3 desaturase (18:3(9Z,12Z,15Z)/16:3(7Z,10Z,13Z)) (DGDG) | Digalactosyldiacylglycerol (1-(9Z,12Z,15Z)-octadecatrienoyl,2-(7Z,10Z)-hexadecadienoyl, 18:3(9Z,12Z,15Z)/16:2(7Z,10Z)) + Oxidized ferredoxin + 4 NADPH + O2 → Digalactosyldiacylglycerol (1-(9Z,12Z,15Z)-octadecatrienoyl,2-(7Z,10Z,13Z)-hexadecatrienoyl, 18:3(9Z,12Z,15Z)/16:3(7Z,10Z,13Z)) + Reduced ferredoxin + 2 H2O + 4 NADP+ | cytoplasm | - | Bdiv_002800c-t42_1-p1 | -
Digalatcosyldiacylglycerol 16-carbon delta4-desaturase (18:3(9Z,12Z,15Z)/16:3(4Z,7Z,10Z)) | Digalactosyldiacylglycerol (1-(9Z,12Z,15Z)-octadecatrienoyl,2-(7Z,10Z)-hexadecadienoyl, 18:3(9Z,12Z,15Z)/16:2(7Z,10Z)) + Oxidized ferredoxin + 4 NADPH + O2 → Digalactosyldiacylglycerol (1-(9Z,12Z,15Z)-octadecatrienoyl,2-(4Z,7Z,10Z)-hexadecatrienoyl, 18:3(9Z,12Z,15Z)/16:3(4Z,7Z,10Z)) + Reduced ferredoxin + 2 H2O + 4 NADP+ | cytoplasm | - | Bdiv_002800c-t42_1-p1 | -
Omega-6 desaturase (18:1(9Z)/16:2(7Z,10Z)) (DGDG) | Digalactosyldiacylglycerol (1-(9Z)-octadecenoyl,2-(7Z)-hexadecenoyl, 18:1(9Z)/16:1(7Z)) + Oxidized ferredoxin + 4 NADPH + O2 → Digalactosyldiacylglycerol (1-(9Z)-octadecenoyl,2-(7Z,10Z)-hexadecadienoyl, 18:1(9Z)/16:2(7Z,10Z)) + Reduced ferredoxin + 2 H2O + 4 NADP+ | cytoplasm | - | Bdiv_002800c-t42_1-p1 | -
Omega-3 desaturase (18:1(9Z)/16:3(7Z,10Z,13Z)) (DGDG) | Digalactosyldiacylglycerol (1-(9Z)-octadecenoyl,2-(7Z,10Z)-hexadecadienoyl, 18:1(9Z)/16:2(7Z,10Z)) + Oxidized ferredoxin + 4 NADPH + O2 → Digalactosyldiacylglycerol (1-(9Z)-octadecenoyl,2-(7Z,10Z,13Z)-hexadecatrienoyl, 18:1(9Z)/16:3(7Z,10Z,13Z)) + Reduced ferredoxin + 2 H2O + 4 NADP+ | cytoplasm | - | Bdiv_002800c-t42_1-p1 | -
Omega-6 desaturase (18:2(9Z,12Z)/16:3(7Z,10Z,13Z)) (DGDG) | Digalactosyldiacylglycerol (1-(9Z)-octadecenoyl,2-(7Z,10Z,13Z)-hexadecatrienoyl, 18:1(9Z)/16:3(7Z,10Z,13Z)) + Oxidized ferredoxin + 4 NADPH + O2 → Digalactosyldiacylglycerol (1-(9Z,12Z)-octadecadienoyl,2-(7Z,10Z,13Z)-hexadecatrienoyl, 18:2(9Z,12Z)/16:3(7Z,10Z,13Z)) + Reduced ferredoxin + 2 H2O + 4 NADP+ | cytoplasm | - | Bdiv_002800c-t42_1-p1 | -
Omega-6 desaturase (18:2(9Z,12Z)/16:2(7Z,10Z)) (DGDG) | Digalactosyldiacylglycerol (1-(9Z)-octadecenoyl,2-(7Z,10Z)-hexadecadienoyl, 18:1(9Z)/16:2(7Z,10Z)) + Oxidized ferredoxin + 4 NADPH + O2 → Digalactosyldiacylglycerol (1-(9Z,12Z)-octadecadienoyl,2-(7Z,10Z)-hexadecadienoyl, 18:2(9Z,12Z)/16:2(7Z,10Z)) + Reduced ferredoxin + 2 H2O + 4 NADP+ | cytoplasm | - | Bdiv_002800c-t42_1-p1 | -
Digalatcosyldiacylglycerol 16-carbon delta4-desaturase (18:1(9Z)/16:3(4Z,7Z,10Z)) | Digalactosyldiacylglycerol (1-(9Z)-octadecenoyl,2-(7Z,10Z)-hexadecadienoyl, 18:1(9Z)/16:2(7Z,10Z)) + Oxidized ferredoxin + 4 NADPH + O2 → Digalactosyldiacylglycerol (1-(9Z)-octadecenoyl,2-(4Z,7Z,10Z)-hexadecatrienoyl, 18:1(9Z)/16:3(4Z,7Z,10Z)) + Reduced ferredoxin + 2 H2O + 4 NADP+ | cytoplasm | - | Bdiv_002800c-t42_1-p1 | -
Omega-6 desaturase (18:2(9Z,12Z)/16:3(4Z,7Z,10Z)) | Digalactosyldiacylglycerol (1-(9Z)-octadecenoyl,2-(4Z,7Z,10Z)-hexadecatrienoyl, 18:1(9Z)/16:3(4Z,7Z,10Z)) + Oxidized ferredoxin + 4 NADPH + O2 → Digalactosyldiacylglycerol (1-(9Z,12Z)-octadecadienoyl,2-(4Z,7Z,10Z)-hexadecatrienoyl, 18:2(9Z,12Z)/16:3(4Z,7Z,10Z)) + Reduced ferredoxin + 2 H2O + 4 NADP+ | cytoplasm | - | Bdiv_002800c-t42_1-p1 | -
Omega-6 desaturase (18:2(9Z,12Z)/16:0) (DGDG) | Digalactosyldiacylglycerol (1-(9Z)-octadecenoyl,2-hexadecanoyl, 18:1(9Z)/16:0) + Oxidized ferredoxin + 4 NADPH + O2 → Digalactosyldiacylglycerol (1-(9Z,12Z)-octadecadienoyl,2-hexadecanoyl, 18:2(9Z,12Z)/16:0) + Reduced ferredoxin + 2 H2O + 4 NADP+ | cytoplasm | - | Bdiv_002800c-t42_1-p1 | -
Omega-3 desaturase (18:3(9Z,12Z,15Z)/16:0) (DGDG) | Digalactosyldiacylglycerol (1-(9Z,12Z)-octadecadienoyl,2-hexadecanoyl, 18:2(9Z,12Z)/16:0) + Oxidized ferredoxin + 4 NADPH + O2 → Digalactosyldiacylglycerol (1-(9Z,12Z,15Z)-octadecatrienoyl,2-hexadecanoyl, 18:3(9Z,12Z,15Z)/16:0) + Reduced ferredoxin + 2 H2O + 4 NADP+ | cytoplasm | - | Bdiv_002800c-t42_1-p1 | -
Digalatcosyldiacylglycerol palmitate delta7-desaturase (18:2(9Z,12Z)/16:1(7Z)) | Digalactosyldiacylglycerol (1-(9Z,12Z)-octadecadienoyl,2-hexadecanoyl, 18:2(9Z,12Z)/16:0) + Oxidized ferredoxin + 4 NADPH + O2 → Digalactosyldiacylglycerol (1-(9Z,12Z)-octadecadienoyl,2-(7Z)-hexadecenoyl, 18:2(9Z,12Z)/16:1(7Z)) + Reduced ferredoxin + 2 H2O + 4 NADP+ | cytoplasm | - | Bdiv_002800c-t42_1-p1 | -
Omega-6 desaturase (18:2(9Z,12Z)/16:1(9Z)) (DGDG) | Digalactosyldiacylglycerol (1-(9Z)-octadecenoyl,2-(9Z)-hexadecenoyl, 18:1(9Z)/16:1(9Z)) + Oxidized ferredoxin + 4 NADPH + O2 → Digalactosyldiacylglycerol (1-(9Z,12Z)-octadecadienoyl,2-(9Z)-hexadecenoyl, 18:2(9Z,12Z)/16:1(9Z)) + Reduced ferredoxin + 2 H2O + 4 NADP+ | cytoplasm | - | Bdiv_002800c-t42_1-p1 | -
Monogalatcosyldiacylglycerol palmitate delta7-desaturase (18:1(9Z)/16:1(7Z)) | Oxidized ferredoxin + Monogalactosyldiacylglycerol (1-(9Z)-octadecenoyl,2-hexadecanoyl, 18:1(9Z)/16:0) + 4 NADPH + O2 → Reduced ferredoxin + 2 H2O + Monogalactosyldiacylglycerol (1-(9Z)-octadecenoyl,2-(7Z)-hexadecenoyl, 18:1(9Z)/16:1(7Z)) + 4 NADP+ | cytoplasm | - | Bdiv_002800c-t42_1-p1 | -
Omega-6 desaturase (18:2(9Z,12Z)/16:1(7Z)) (MGDG) | Oxidized ferredoxin + Monogalactosyldiacylglycerol (1-(9Z)-octadecenoyl,2-(7Z)-hexadecenoyl, 18:1(9Z)/16:1(7Z)) + 4 NADPH + O2 → Reduced ferredoxin + 2 H2O + Monogalactosyldiacylglycerol (1-(9Z,12Z)-octadecadienoyl,2-(7Z)-hexadecenoyl, 18:2(9Z,12Z)/16:1(7Z)) + 4 NADP+ | cytoplasm | - | Bdiv_002800c-t42_1-p1 | -
Omega-6 desaturase (18:1(9Z)/16:2(7Z,10Z)) (MGDG) | Oxidized ferredoxin + Monogalactosyldiacylglycerol (1-(9Z)-octadecenoyl,2-(7Z)-hexadecenoyl, 18:1(9Z)/16:1(7Z)) + 4 NADPH + O2 → Reduced ferredoxin + 2 H2O + Monogalactosyldiacylglycerol (1-(9Z)-octadecenoyl,2-(7Z,10Z)-hexadecadienoyl, 18:1(9Z)/16:2(7Z,10Z)) + 4 NADP+ | cytoplasm | - | Bdiv_002800c-t42_1-p1 | -
Omega-6 desaturase (18:2(9Z,12Z)/16:2(7Z,10Z)) (MGDG) | Oxidized ferredoxin + Monogalactosyldiacylglycerol (1-(9Z)-octadecenoyl,2-(7Z,10Z)-hexadecadienoyl, 18:1(9Z)/16:2(7Z,10Z)) + 4 NADPH + O2 → Reduced ferredoxin + 2 H2O + Monogalactosyldiacylglycerol (1-(9Z,12Z)-octadecadienoyl,2-(7Z,10Z)-hexadecadienoyl, 18:2(9Z,12Z)/16:2(7Z,10Z)) + 4 NADP+ | cytoplasm | - | Bdiv_002800c-t42_1-p1 | -
Omega-3 desaturase (18:1(9Z)/16:3(7Z,10Z,13Z)) (MGDG) | Oxidized ferredoxin + Monogalactosyldiacylglycerol (1-(9Z)-octadecenoyl,2-(7Z,10Z)-hexadecadienoyl, 18:1(9Z)/16:2(7Z,10Z)) + 4 NADPH + O2 → Reduced ferredoxin + 2 H2O + Monogalactosyldiacylglycerol (1-(9Z)-octadecenoyl,2-(7Z,10Z,13Z)-hexadecatrienoyl, 18:1(9Z)/16:3(7Z,10Z,13Z)) + 4 NADP+ | cytoplasm | - | Bdiv_002800c-t42_1-p1 | -
Monogalatcosyldiacylglycerol 16-carbon delta4-desaturase (18:1(9Z)/16:4(4Z,7Z,10Z,13Z)) | Oxidized ferredoxin + Monogalactosyldiacylglycerol (1-(9Z)-octadecenoyl,2-(7Z,10Z,13Z)-hexadecatrienoyl, 18:1(9Z)/16:3(7Z,10Z,13Z)) + 4 NADPH + O2 → Reduced ferredoxin + 2 H2O + Monogalactosyldiacylglycerol (1-(9Z)-octadecenoyl,2-(4Z,7Z,10Z,13Z)-hexadecatetraenoyl, 18:1(9Z)/16:4(4Z,7Z,10Z,13Z)) + 4 NADP+ | cytoplasm | - | Bdiv_002800c-t42_1-p1 | -
Omega-6 desaturase (18:2(9Z,12Z)/16:4(4Z,7Z,10Z,13Z)) | Oxidized ferredoxin + Monogalactosyldiacylglycerol (1-(9Z)-octadecenoyl,2-(4Z,7Z,10Z,13Z)-hexadecatetraenoyl, 18:1(9Z)/16:4(4Z,7Z,10Z,13Z)) + 4 NADPH + O2 → Reduced ferredoxin + 2 H2O + Monogalactosyldiacylglycerol (1-(9Z,12Z)-octadecadienoyl,2-(4Z,7Z,10Z,13Z)-hexadecatetraenoyl, 18:2(9Z,12Z)/16:4(4Z,7Z,10Z,13Z)) + 4 NADP+ | cytoplasm | - | Bdiv_002800c-t42_1-p1 | -
Omega-6 desaturase (18:2(9Z,12Z)/16:3(7Z,10Z,13Z)) (MGDG) | Oxidized ferredoxin + Monogalactosyldiacylglycerol (1-(9Z)-octadecenoyl,2-(7Z,10Z,13Z)-hexadecatrienoyl, 18:1(9Z)/16:3(7Z,10Z,13Z)) + 4 NADPH + O2 → Reduced ferredoxin + 2 H2O + Monogalactosyldiacylglycerol (1-(9Z,12Z)-octadecadienoyl,2-(7Z,10Z,13Z)-hexadecatrienoyl, 18:2(9Z,12Z)/16:3(7Z,10Z,13Z)) + 4 NADP+ | cytoplasm | - | Bdiv_002800c-t42_1-p1 | -
Omega-6 desaturase (18:2(9Z,12Z)/16:1(9Z)) (MGDG) | Oxidized ferredoxin + Monogalactosyldiacylglycerol (1-(9Z)-octadecenoyl,2-(9Z)-hexadecenoyl, 18:1(9Z)/16:1(9Z)) + 4 NADPH + O2 → Reduced ferredoxin + 2 H2O + Monogalactosyldiacylglycerol (1-(9Z,12Z)-octadecadienoyl,2-(9Z)-hexadecenoyl, 18:2(9Z,12Z)/16:1(9Z)) + 4 NADP+ | cytoplasm | - | Bdiv_002800c-t42_1-p1 | -

Genes: Bdiv_012510-t42_1-p1, Bdiv_013440-t42_1-p1, Bdiv_036170c-t42_1-p1, Bdiv_028180c-t42_1-p1, Bdiv_002800c-t42_1-p1

Subsystem: Glycerolipid metabolism